Pathway: Glyoxylate and dicarboxylate metabolism - Enterobacter hormaechei subsp. steigerwaltii
KEGG pathway ecly00630
Organism: Enterobacter hormaechei subsp. steigerwaltii (Prokaryotes > Bacteria > Enterobacteria > Enterobacter)
Projected from a reference pathway through KEGG orthologs, so not all of it need apply to this organism.
Class: Metabolism > Carbohydrate metabolism

## Glyoxylate cycle (module M00012, complete in this genome)
(1) Acetyl-CoA + Oxaloacetate <=> Citrate. Citrate + CoA <=> Acetyl-CoA + H2O + Oxaloacetate (R00351, EC 2.3.3.1). Catalysed by citrate synthase: gltA (LI62_07130).
(2) Citrate <=> cis-Aconitate. Citrate <=> cis-Aconitate + H2O (R01325, EC 4.2.1.3). Catalysed by aconitate hydratase 2 / 2-methylisocitrate dehydratase: LI62_04325; aconitate hydratase A / 2-methylisocitrate dehydratase: LI62_14015.
(3) cis-Aconitate <=> Isocitrate. Isocitrate <=> cis-Aconitate + H2O (R01900, EC 4.2.1.3). Catalysed by aconitate hydratase 2 / 2-methylisocitrate dehydratase: LI62_04325; aconitate hydratase A / 2-methylisocitrate dehydratase: LI62_14015.
(4) Isocitrate => Glyoxylate. Isocitrate <=> Succinate + Glyoxylate (R00479, EC 4.1.3.1). Catalysed by isocitrate/methylisocitrate lyase: LI62_01805.
(5) Acetyl-CoA + Glyoxylate <=> (S)-Malate. (S)-Malate + CoA <=> Acetyl-CoA + H2O + Glyoxylate (R00472, EC 2.3.3.9). Catalysed by malate synthase: LI62_01800.
(6) (S)-Malate <=> Oxaloacetate. (S)-Malate + NAD+ <=> Oxaloacetate + NADH + H+ (R00342, EC 1.1.1.37). Catalysed by malate dehydrogenase: LI62_22230.

## Further reactions
- Acetyl-CoA => Acetoacetyl-CoA. 2 Acetyl-CoA <=> CoA + Acetoacetyl-CoA (R00238, EC 2.3.1.9). Catalysed by acetyl-CoA C-acetyltransferase: LI62_19745.
- 2-Phosphoglycolate => Glycolate. 2-Phosphoglycolate + H2O <=> Glycolate + Orthophosphate (R01334, EC 3.1.3.18). Catalysed by phosphoglycolate phosphatase: LI62_22870.
- Hydrogen peroxide => Oxygen. 2 Hydrogen peroxide <=> Oxygen + 2 H2O (R00009, EC 1.11.1.6). Catalysed by catalase: katE (LI62_09855).
- Glyoxylate + L-Glutamate => 2-Oxoglutarate + Glycine. Glycine + 2-Oxoglutarate <=> Glyoxylate + L-Glutamate (R00372, EC 2.6.1.-). Catalysed by 2-aminoadipate transaminase: LI62_18830.
- Glyoxylate => Glycine. L-Alanine + Glyoxylate <=> Pyruvate + Glycine (R00369, EC 2.6.1.-). Catalysed by 2-aminoadipate transaminase: LI62_18830.
- Glycine => L-Serine. 5,10-Methylenetetrahydrofolate + Glycine + H2O <=> Tetrahydrofolate + L-Serine (R00945, EC 2.1.2.1). Catalysed by glycine hydroxymethyltransferase: LI62_18105.
- Hydroxypyruvate => D-Glycerate. D-Glycerate + NAD+ <=> Hydroxypyruvate + NADH + H+ (R01388, EC 1.1.1.81). Catalysed by glyoxylate/hydroxypyruvate/2-ketogluconate reductase: LI62_01525; glyoxylate/hydroxypyruvate reductase: ghrA (LI62_08765).
- Hydroxypyruvate => D-Glycerate. D-Glycerate + NADP+ <=> Hydroxypyruvate + NADPH + H+ (R01392, EC 1.1.1.79, 1.1.1.81). Catalysed by glyoxylate/hydroxypyruvate/2-ketogluconate reductase: LI62_01525; glyoxylate/hydroxypyruvate reductase: ghrA.
- Glycine => Ammonia. Glycine + Tetrahydrofolate + NAD+ <=> 5,10-Methylenetetrahydrofolate + Ammonia + CO2 + NADH + H+ (R01221, EC 1.4.1.27). Catalysed by glycine cleavage system P protein (glycine dehydrogenase): LI62_19985; dihydrolipoyl dehydrogenase: LI62_04310; glycine cleavage system T protein (aminomethyltransferase): gcvT (LI62_19995); glycine cleavage system H protein: LI62_19990.
- Formate <=> CO2. Formate + NAD+ <=> H+ + CO2 + NADH (R00519, EC 1.17.1.9). Catalysed by formate dehydrogenase major subunit: LI62_24525, LI62_24530; formate dehydrogenase iron-sulfur subunit: LI62_24535; formate dehydrogenase subunit gamma: LI62_24540.
- Glycolaldehyde <=> Glycolate. Glycolaldehyde + NAD+ + H2O <=> Glycolate + NADH + H+ (R01333, EC 1.2.1.21). Catalysed by lactaldehyde dehydrogenase / glycolaldehyde dehydrogenase: LI62_11235.
- Glycolate <=> Glyoxylate. Glycolate + NADP+ <=> Glyoxylate + NADPH + H+ (R00465, EC 1.1.1.79). Catalysed by glyoxylate/hydroxypyruvate/2-ketogluconate reductase: LI62_01525; glyoxylate/hydroxypyruvate reductase: ghrA.
- L-Glutamate => L-Glutamine. ATP + L-Glutamate + Ammonia <=> ADP + Orthophosphate + L-Glutamine (R00253, EC 6.3.1.2). Catalysed by glutamine synthetase: glnA (LI62_24635).
- D-Glycerate <=> 2-Hydroxy-3-oxopropanoate. D-Glycerate + NAD+ <=> 2-Hydroxy-3-oxopropanoate + NADH + H+ (R01745, EC 1.1.1.60). Catalysed by 2-hydroxy-3-oxopropionate reductase: garR (LI62_21690).
- D-Glycerate <=> 2-Hydroxy-3-oxopropanoate. D-Glycerate + NADP+ <=> 2-Hydroxy-3-oxopropanoate + NADPH + H+ (R01747, EC 1.1.1.60). Catalysed by 2-hydroxy-3-oxopropionate reductase: garR.
- D-Glycerate => 2-Phospho-D-glycerate. D-Glycerate + ATP <=> 2-Phospho-D-glycerate + ADP (R08572, EC 2.7.1.165). Catalysed by glycerate 2-kinase: LI62_19425, LI62_21685.
- Acetate => Acetyl-CoA. ATP + Acetate + CoA <=> AMP + Diphosphate + Acetyl-CoA (R00235, EC 6.2.1.1). Catalysed by acetyl-CoA synthetase: LI62_02090.
- 4-Hydroxy-2-oxoglutarate <=> Pyruvate + Glyoxylate (R00470, EC 4.1.3.42). Catalysed by 2-dehydro-3-deoxyphosphogluconate aldolase / (4S)-4-hydroxy-2-oxoglutarate aldolase: LI62_14940.
- N-Formylderivatives => Formate. 10-Formyltetrahydrofolate + H2O <=> Formate + Tetrahydrofolate (R00944, EC 3.5.1.10). Catalysed by formyltetrahydrofolate deformylase: LI62_14245.

## Compounds on the reference map, across all species
Oxygen; CO2; Ammonia; Pyruvate; Acetyl-CoA; L-Glutamate; 2-Oxoglutarate; Hydrogen peroxide; Acetate; Oxaloacetate; Glycine; Succinate; Glyoxylate; L-Aspartate; Formate; L-Glutamine; L-Serine; Succinyl-CoA; Propanoyl-CoA; Glycerone phosphate; Butanoyl-CoA; (S)-Malate; Citrate; Glycolate; Hydroxypyruvate; 3-Phospho-D-glycerate; Oxalate; D-Glycerate; Glycolaldehyde; Isocitrate; Oxalyl-CoA; Acetoacetyl-CoA; cis-Aconitate; meso-Tartaric acid; 2-Phospho-D-glycerate; (S)-Methylmalonyl-CoA; Formyl-CoA; Crotonoyl-CoA; Pentanoyl-CoA; (R,R)-Tartaric acid; Dihydroxyfumarate; 2-Phosphoglycolate; 4-Hydroxy-2-oxoglutarate; 2-Hydroxy-3-oxopropanoate; D-Ribulose 1,5-bisphosphate; (R)-Methylmalonyl-CoA; Ethylene glycol; Mesaconate; 3-Ethylmalate; 3-Oxalomalate; 3-Propylmalate; Formyl phosphate; 2-Hydroxy-3-oxoadipate; 2-Hydroxy-3-oxosuccinate; trans-2,3-Epoxysuccinate; (R)-3-Hydroxybutanoyl-CoA; L-threo-3-Methylaspartate; L-Malyl-CoA; Iminoaspartate; L-erythro-3-Methylmalyl-CoA; 2-Methylfumaryl-CoA; N-Formylderivatives; (2S)-Ethylmalonyl-CoA; (2S)-Methylsuccinyl-CoA; D-erythro-3-Hydroxyaspartate; (2R)-Ethylmalonyl-CoA; D-Ribulose 1-phosphate

## Modules complete in this genome
- Glyoxylate cycle (M00012)
- Glycine cleavage system (M00621)

## Related pathways
- Glycolysis / Gluconeogenesis; Citrate cycle (TCA cycle); Pentose phosphate pathway; Ascorbate and aldarate metabolism; Fatty acid degradation; Purine metabolism; Alanine, aspartate and glutamate metabolism; Glycine, serine and threonine metabolism; Cysteine and methionine metabolism; Pyruvate metabolism; Carbon fixation by Calvin cycle; Vitamin B6 metabolism; Nitrogen metabolism
